Rectum.out.p_ctg.gfa.seq.fa.len.linear.fa.bin.1271 (ParkinsonLab/ChickenGIT_modeling): octane oxidation
Organism: an organism or community that the file does not name
58 reactions and 1 gene.

1. 2,5-dioxopentanoate:NADP+ 5-oxidoreductase, EC 1.2.1.3, 1.1.1.70
   H2O + NADP + 2,5-Dioxopentanoate ⇌ 2 H+ + NADPH + 2-Oxoglutarate  (cytosol)
   Genes: sequence_1_1244311_1241732

2. Acetaldehyde:NAD+ oxidoreductase, EC 1.2.1.3, 1.1.1.70
   H2O + NAD + Acetaldehyde → 2 H+ + NADH + Acetate  (cytosol)
   Genes: sequence_1_1244311_1241732

3. 3-aminopropanal:NAD+ oxidoreductase, EC 1.2.1.3, 1.1.1.70
   2 H+ + NADH + beta-Alanine ⇌ H2O + NAD + 3-Aminopropanal  (cytosol)
   Genes: sequence_1_1244311_1241732

4. Butanoate:CoA ligase (AMP-forming), EC 6.2.1.3
   ATP + CoA + Butyrate → PPi + H+ + AMP + Butyryl-CoA  (cytosol)

5. Palmitate:CoA ligase (AMP-forming), EC 6.2.1.3
   ATP + CoA + Palmitate → PPi + H+ + AMP + Palmitoyl-CoA  (cytosol)

6. D-Glyceraldehyde:NAD+ oxidoreductase, EC 1.2.1.3, 1.1.1.70
   H2O + NAD + D-Glyceraldehyde → 2 H+ + NADH + Glycerate  (cytosol)
   Genes: sequence_1_1244311_1241732

7. 4-Aminobutyraldehyde:NAD+ oxidoreductase, EC 1.2.1.3, 1.1.1.70
   H2O + NADP + 4-Aminobutanal → 2 H+ + NADPH + GABA  (cytosol)
   Genes: sequence_1_1244311_1241732

8. 4-aminobutanal:NAD+ 1-oxidoreductase, EC 1.2.1.3, 1.1.1.70
   H2O + NAD + 4-Aminobutanal → 2 H+ + NADH + GABA  (cytosol)
   Genes: sequence_1_1244311_1241732

9. Indole-3-acetaldehyde:NAD+ oxidoreductase, EC 1.2.1.3, 1.1.1.70
   H2O + NAD + Indoleacetaldehyde ⇌ 2 H+ + NADH + Indoleacetate  (cytosol)
   Genes: sequence_1_1244311_1241732

10. 2-Propyn-1-al:NAD+ oxidoreductase, EC 1.2.1.3, 1.1.1.70
   H2O + NAD + 2-Propyn-1-al ⇌ 2 H+ + NADH + Propynoate  (cytosol)
   Genes: sequence_1_1244311_1241732

11. D-Glucuronolactone:NAD+ oxidoreductase, EC 1.2.1.3, 1.1.1.70
   2 H2O + NAD + Glucurone → 3 H+ + NADH + D-Glucarate  (cytosol)
   Genes: sequence_1_1244311_1241732

12. 4-Trimethylammoniobutanal:NAD+ 1-oxidoreductase, EC 1.2.1.3, 1.1.1.70
   H2O + NAD + 4-Trimethylammoniobutanal ⇌ 2 H+ + NADH + gamma-butyrobetaine  (cytosol)
   Genes: sequence_1_1244311_1241732

13. 3,4-Dihydroxyphenylacetaldehyde:NAD+ oxidoreductase, EC 1.2.1.3, 1.1.1.70
   H2O + NAD + Protocatechuatealdehyde ⇌ 2 H+ + NADH + Homoprotocatechuate  (cytosol)
   Genes: sequence_1_1244311_1241732

14. (S)-Methylmalonate semialdehyde:NAD+ oxidoreductase, EC 1.2.1.3, 1.1.1.70
   H2O + NAD + 3-Oxo-2-methylpropanoate ⇌ 2 H+ + NADH + Methylmalonate  (cytosol)
   Genes: sequence_1_1244311_1241732

15. Imidazole acetaldehyde:NAD+ oxidoreductase, EC 1.2.1.3, 1.1.1.70
   H2O + NAD + Imidazole acetaldehyde ⇌ 2 H+ + NADH + 4-Imidazoleacetate  (cytosol)
   Genes: sequence_1_1244311_1241732

16. 3alpha,7alpha-Dihydroxy-5beta-cholestan-26-al:NAD+ oxidoreductase, EC 1.2.1.3, 1.1.1.70
   H2O + NAD + 3alpha,7alpha-Dihydroxy-5beta-cholestan-26-al ⇌ 2 H+ + NADH + 3alpha,7alpha-Dihydroxy-5beta-cholestanate  (cytosol)
   Genes: sequence_1_1244311_1241732

17. 3,4-Dihydroxymandelaldehyde:NAD+ oxidoreductase, EC 1.2.1.3, 1.1.1.70
   H2O + NAD + 3,4-Dihydroxymandelaldehyde ⇌ 2 H+ + NADH + Dihydroxymandelic acid  (cytosol)
   Genes: sequence_1_1244311_1241732

18. 3-Methoxy-4-hydroxyphenylglycolaldehyde:NAD+ oxidoreductase, EC 1.2.1.3, 1.1.1.70
   H2O + NAD + 3-Methoxy-4-hydroxyphenylglycolaldehyde ⇌ 2 H+ + NADH + Vanillylmandelic acid  (cytosol)
   Genes: sequence_1_1244311_1241732

19. 5-Hydroxyindoleacetaldehyde:NAD+ oxidoreductase, EC 1.2.1.3, 1.1.1.70
   H2O + NAD + 5-Hydroxyindoleacetaldehyde ⇌ 2 H+ + NADH + 5-Hydroxyindoleacetate  (cytosol)
   Genes: sequence_1_1244311_1241732

20. N4-Acetylaminobutanal:NAD+ oxidoreductase, EC 1.2.1.3, 1.1.1.70
   H2O + NAD + N4-Acetylaminobutanal ⇌ 2 H+ + NADH + 4-Acetamidobutanoate  (cytosol)
   Genes: sequence_1_1244311_1241732

21. Chloroacetaldehyde:NAD+ oxidoreductase, EC 1.2.1.3, 1.1.1.70
   H2O + NAD + 2-Chloroethanal ⇌ 2 H+ + NADH + Chloroacetic acid  (cytosol)
   Genes: sequence_1_1244311_1241732

22. Aldehyde:NAD+ oxidoreductase, EC 1.2.1.3, 1.1.1.70
   H2O + NAD + Perillaldehyde ⇌ 2 H+ + NADH + Perillic acid  (cytosol)
   Genes: sequence_1_1244311_1241732

23. FACOAL140(ISO), EC 6.2.1.3
   ATP + CoA + fa1 → PPi + AMP + fa1coa  (cytosol)

24. FACOAL150(anteiso), EC 6.2.1.3
   ATP + CoA + fa4 → PPi + AMP + fa4coa  (cytosol)

25. FACOAL150(ISO), EC 6.2.1.3
   ATP + CoA + fa3 → PPi + AMP + fa3coa  (cytosol)

26. FACOAL160(ISO), EC 6.2.1.3
   ATP + CoA + fa6 → PPi + AMP + fa6coa  (cytosol)

27. FACOAL170(anteiso), EC 6.2.1.3
   ATP + CoA + fa12 → PPi + AMP + fa12coa  (cytosol)

28. FACOAL170(ISO), EC 6.2.1.3
   ATP + CoA + fa11 → PPi + AMP + fa11coa  (cytosol)

29. acyl-coenzyme A ligase, EC 6.2.1.3
   ATP + CoA + Myristic acid → PPi + H+ + AMP + Myristoyl-CoA  (cytosol)

30. fatty-acid-CoA ligase (decanoate transport via vectoral Co-A coupling), EC 6.2.1.3
   ATP [cytosol] + CoA [cytosol] + H+ [extracellular space] + Decanoate [extracellular space] → PPi [cytosol] + 2 H+ [cytosol] + AMP [cytosol] + Decanoyl-CoA [cytosol]

31. fatty-acid-CoA ligase (dodecanoate transport via vectoral Co-A coupling), EC 6.2.1.3
   ATP [cytosol] + CoA [cytosol] + H+ [extracellular space] + ddca [extracellular space] → PPi [cytosol] + 2 H+ [cytosol] + AMP [cytosol] + Lauroyl-CoA [cytosol]

32. fatty-acid-CoA ligase (tetradecanoate transport via vectoral Co-A coupling), EC 6.2.1.3
   ATP [cytosol] + CoA [cytosol] + H+ [extracellular space] + Myristic acid [extracellular space] → PPi [cytosol] + 2 H+ [cytosol] + AMP [cytosol] + Myristoyl-CoA [cytosol]

33. fatty-acid-CoA ligase (tetradecenoate transport via vectoral Co-A coupling), EC 6.2.1.3
   ATP [cytosol] + CoA [cytosol] + H+ [extracellular space] + tetradecenoate [extracellular space] → PPi [cytosol] + H+ [cytosol] + AMP [cytosol] + Tetradecenoyl-CoA [cytosol]

34. fatty-acid-CoA ligase (hexadecanoate transport via vectoral Co-A coupling), EC 6.2.1.3
   ATP [cytosol] + CoA [cytosol] + H+ [extracellular space] + Palmitate [extracellular space] → PPi [cytosol] + 2 H+ [cytosol] + AMP [cytosol] + Palmitoyl-CoA [cytosol]

35. fatty-acid-CoA ligase (hexadecenoate transport via vectoral Co-A coupling), EC 6.2.1.3
   ATP [cytosol] + CoA [cytosol] + H+ [extracellular space] + hexadecenoate [extracellular space] → PPi [cytosol] + H+ [cytosol] + AMP [cytosol] + Hexadecenoyl-CoA [cytosol]

36. fatty-acid-CoA ligase (octadecanoate transport via vectoral Co-A coupling), EC 6.2.1.3
   ATP [cytosol] + CoA [cytosol] + H+ [extracellular space] + ocdca [extracellular space] → PPi [cytosol] + 2 H+ [cytosol] + AMP [cytosol] + strcoa [cytosol]

37. fatty-acid-CoA ligase (octadecenoate transport via vectoral Co-A coupling), EC 6.2.1.3
   ATP [cytosol] + CoA [cytosol] + H+ [extracellular space] + octadecenoate [extracellular space] → PPi [cytosol] + H+ [cytosol] + AMP [cytosol] + Octadecenoyl-CoA [cytosol]

38. fatty-acid-CoA ligase (hexanoate transport via vectoral Co-A coupling), EC 6.2.1.3
   ATP [cytosol] + CoA [cytosol] + H+ [extracellular space] + Hexanoate [extracellular space] → PPi [cytosol] + 2 H+ [cytosol] + AMP [cytosol] + Hexanoyl-CoA [cytosol]

39. fatty-acid-CoA ligase (octanoate transport via vectoral Co-A coupling), EC 6.2.1.3
   ATP [cytosol] + CoA [cytosol] + H+ [extracellular space] + octanoate [extracellular space] → PPi [cytosol] + 2 H+ [cytosol] + AMP [cytosol] + Octanoyl-CoA [cytosol]

40. fatty-acid--CoA ligase (octadecynoate), EC 6.2.1.3
   ATP + CoA + octadecynoate → PPi + AMP + Octadecynoyl-CoA  (cytosol)

41. acyl-coenzyme A ligase, EC 6.2.1.3
   ATP + CoA + ocdca → PPi + H+ + AMP + strcoa  (cytosol)

42. acyl-coenzyme A ligase, EC 6.2.1.3
   ATP + CoA + ddca → PPi + H+ + AMP + Lauroyl-CoA  (cytosol)

43. fatty-acid--CoA ligase (decanoate), peroxisomal, EC 6.2.1.3
   ATP + CoA + Decanoate → PPi + H+ + AMP + Decanoyl-CoA  (cytosol)

44. 1-octanal dehydrogenase (NAD+), EC 1.2.1.3, 1.1.1.70
   H2O + NAD + octanal ⇌ 2 H+ + NADH + octanoate  (cytosol)
   Genes: sequence_1_1244311_1241732

45. octanoyl-CoA ligase, EC 6.2.1.3
   ATP + CoA + octanoate → PPi + H+ + AMP + Octanoyl-CoA  (cytosol)

46. fatty aldehyde dehydrogenase, EC 1.2.1.3, 1.1.1.70
   H2O + NAD + 1-Octanal ⇌ 2 H+ + NADH + octanoate  (cytosol)
   Genes: sequence_1_1244311_1241732

47. fatty-acid--CoA ligase (Iso-C16:1), EC 6.2.1.3
   ATP + CoA + Fatty acid (Iso-C16:1) ⇌ PPi + H+ + AMP + Iso-C16:1 CoA  (cytosol)

48. fatty-acid--CoA ligase (anteiso-C17:1), EC 6.2.1.3
   ATP + CoA + Fatty acid (Anteiso-C17:1) ⇌ PPi + H+ + AMP + Anteiso-C17:1 CoA  (cytosol)

49. fatty-acid--CoA ligase (Iso-C17:1), EC 6.2.1.3
   ATP + CoA + Fatty acid (Iso-C17:1) ⇌ PPi + H+ + AMP + Iso-C17:1 CoA  (cytosol)

50. fatty-acid--CoA ligase (Iso-C14:0), EC 6.2.1.3
   ATP + CoA + fa1 → PPi + AMP + Iso-C14:0 CoA  (cytosol)

51. fatty-acid--CoA ligase (anteiso-C15:0), EC 6.2.1.3
   ATP + CoA + fa4 → PPi + AMP + Anteiso-C15:0 CoA  (cytosol)

52. fatty-acid--CoA ligase (Iso-C15:0), EC 6.2.1.3
   ATP + CoA + fa3 → PPi + AMP + Iso-C15:0 CoA  (cytosol)

53. fatty-acid--CoA ligase (Iso-C16:0), EC 6.2.1.3
   ATP + CoA + fa6 → PPi + AMP + Iso-C16:0 CoA  (cytosol)

54. fatty-acid--CoA ligase (Iso-C17:0), EC 6.2.1.3
   ATP + CoA + fa11 → PPi + AMP + Iso-C17:0 CoA  (cytosol)

55. acyl coa transferase (c18:1(c9)), EC 6.2.1.3
   ATP + CoA + Oleate → PPi + H+ + AMP + cis-octadec-9-enoyl-coa  (cytosol)

56. aldehyde dehydrogenase, putative / antiquitin, putative, EC 1.2.1.3, 1.1.1.70
   H2O + Acetaldehyde + NADP → 2 H+ + Acetate + NADPH  (cytosol)
   Genes: sequence_1_1244311_1241732

57. 3-Butyn-1-al:NAD+ oxidoreductase, EC 1.2.1.3, 1.1.1.70
   H2O + NAD + 3-Butyn-1-al ⇌ 2 H+ + NADH + 3-Butynoate  (cytosol)
   Genes: sequence_1_1244311_1241732

58. ALDEHYDE DEHYDROGENASE, EC 1.2.1.3, 1.1.1.70
   H2O + NAD + 2-Oxopropanal → 2 H+ + Pyruvate + NADH  (cytosol)
   Genes: sequence_1_1244311_1241732